Generated by homology with MetaCyc database (JunGeng/Microbiota-D3): molybdenum cofactor biosynthesis
Organism: an organism or community that the file does not name
5 reactions and 5 genes.

- L-cysteine + -Cys- => L-alanine + C15812 in the system. cysteine desulfurase;L-cysteine:[protein cysteine] sulfurtransferase, encoded by WP_012741232.1 or WP_012742742.1. Rhea 17458; KEGG R07460.
- ATP + molybdopterin + H+ => molybdopterin adenine dinucleotide + diphosphate in the system. molybdopterin adenylyltransferase (EC 2.7.7.75), encoded by WP_012743921.1. Rhea 31332.
- molybdate + molybdopterin adenine dinucleotide + H+ => AMP + MoO2-molybdopterin cofactor + H2O in the system. molybdopterin molybdotransferase (EC 2.10.1.1), encoded by WP_012743921.1. Rhea 35048; KEGG R09735.
- A(H2) + GTP + S-Adenosyl-L-methionine => an oxidized electron carrier + 5'-deoxyadenosine + (8S)-3',8-cyclo-7,8-dihydroguanosine 5'-triphosphate + L-methionine + H+ in the system. GTP 3',8'-cyclase (EC 4.1.99.22), encoded by WP_012743919.1. Rhea 26378; KEGG R09394.
- (8S)-3',8-cyclo-7,8-dihydroguanosine 5'-triphosphate => diphosphate + cyclic pyranopterin phosphate in the system. cyclic pyranopterin monophosphate synthase (EC 4.6.1.17), encoded by WP_148207815.1. Rhea 49581.

Genes: WP_012741232.1, WP_012742742.1, WP_012743921.1, WP_012743919.1, WP_148207815.1